Folate metabolism in Streptococcus pneumoniae SPN061370
Subsystem of AGORA2 Streptococcus pneumoniae SPN061370, a genome-scale metabolic model of Streptococcus pneumoniae SPN061370, version 2.01. It holds 23 reactions and 17 genes.

1. 4-amino-4-deoxychorismate synthase, EC 2.6.1.85
   chorismate + L-glutamine -> 4-amino-4-deoxychorismate + L-glutamate  (cytosol)
   Genes: 869801.3.1871_21.peg or 869801.3.934_22.peg

2. 4-aminobenzoate synthase, EC 4.1.3.38
   4-amino-4-deoxychorismate -> 4-Aminobenzoate + proton + Pyruvate  (cytosol)
   Genes: 869801.3.934_22.peg

3. dihydropteroate synthase, EC 2.5.1.15
   2-Amino-4-hydroxy-6-hydroxymethyl-7,8-dihydropteridine + 4-Aminobenzoate -> Dihydropteroate + Water  (cytosol)
   Genes: SPN061370_RS05720

4. dihydrofolate synthase, EC 6.3.2.12
   ATP + Dihydropteroate + L-glutamate -> ADP + 7,8-Dihydrofolate + proton + hydrogenphosphate  (cytosol)
   Genes: 869801.3.1083_11_19.peg or 869801.3.241_11_19.peg

5. dihydrofolate reductase, EC 1.5.1.3
   7,8-Dihydrofolate + Nicotinamide adenine dinucleotide phosphate <-> Folate + Nicotinamide adenine dinucleotide phosphate - reduced  (cytosol)
   Genes: SPN061370_RS02235

6. Dihydrofolate Reductase, EC 1.5.1.3
   7,8-Dihydrofolate + proton + Nicotinamide adenine dinucleotide phosphate - reduced <-> Nicotinamide adenine dinucleotide phosphate + 5,6,7,8-Tetrahydrofolate  (cytosol)
   Genes: 869801.3.395_12.peg

7. TetrahydrofolateL-glutamate gamma-ligase (ADP-forming), EC 6.3.2.17
   ATP + L-glutamate + 5,6,7,8-Tetrahydrofolate -> ADP + proton + hydrogenphosphate + Tetrahydrofolyl-[Glu](2)  (cytosol)
   Genes: 869801.3.1083_11_19.peg or 869801.3.241_11_19.peg

8. Formate-Tetrahydrofolate Ligase, EC 6.3.2.17
   ATP + Formate + 5,6,7,8-Tetrahydrofolate -> 10-Formyltetrahydrofolate + ADP + hydrogenphosphate  (cytosol)
   Genes: SPN061370_RS10345

9. Folylpolyglutamate Synthetase (10Fthf), EC 6.3.2.17
   10-Formyltetrahydrofolate + ATP + 4 L-glutamate -> 10-formyltetrahydrofolate-[Glu](5) + ADP + 3 Water + proton + hydrogenphosphate  (cytosol)
   Genes: (SPN061370_RS01385 or SPN061370_RS05725) and (SPN061370_RS01385 or SPN061370_RS05725)

10. Methenyltetrahydrofolate Cyclohydrolase, EC 3.5.4.9
   Water + 5,10-Methenyltetrahydrofolate <-> 10-Formyltetrahydrofolate + proton  (cytosol)
   Genes: SPN061370_RS10345 or (SPN061370_RS06790 and SPN061370_RS06790)

11. dihydropteroate synthase, EC 2.5.1.15
   2-Amino-4-hydroxy-6-hydroxymethyl-7,8-dihydropteridine diphosphate + 4-Aminobenzoate -> Dihydropteroate + Diphosphate  (cytosol)
   Genes: 869801.3.1082.peg

12. Meso-diaminopimelate D-dehydrogenase, EC 1.4.1.16
   meso-2,6-Diaminoheptanedioate + Water + Nicotinamide adenine dinucleotide phosphate <-> proton + L-2-Amino-6-oxopimelate + Nicotinamide adenine dinucleotide phosphate - reduced + Ammonium  (cytosol)
   Genes: 869801.3.743.peg

13. Dihydroneopterin triphosphate pyrophosphatase, EC 3.6.1.-
   7,8-dihydroneopterin 3-triphosphate(4-) + Water -> Dihydroneopterin monophosphate + proton + Diphosphate  (cytosol)

14. Dihydroneopterin monophosphate dephosphorylase, EC 3.6.1.-
   Dihydroneopterin monophosphate + Water -> Dihydroneopterin + hydrogenphosphate  (cytosol)

15. dihydroneopterin aldolase, EC 4.1.2.25
   Dihydroneopterin -> 2-Amino-4-hydroxy-6-hydroxymethyl-7,8-dihydropteridine + glycolaldehyde  (cytosol)
   Genes: 869801.3.1085_7.peg

16. 2-amino-4-hydroxy-6-hydroxymethyldihydropteridine diphosphokinase, EC 2.7.6.3
   2-Amino-4-hydroxy-6-hydroxymethyl-7,8-dihydropteridine + ATP -> 2-Amino-4-hydroxy-6-hydroxymethyl-7,8-dihydropteridine diphosphate + AMP + proton  (cytosol)
   Genes: 869801.3.1085_7.peg

17. 5-Formethyltetrahydrofolate Cyclo-Ligase, EC 6.3.3.2
   5-formyltetrahydrofolate(2-) + ATP -> ADP + 5,10-Methenyltetrahydrofolate + hydrogenphosphate  (cytosol)
   Genes: SPN061370_RS06465

18. Methylenetetrahydrofolate Dehydrogenase (NADP), EC 1.5.1.5
   5,10-Methylenetetrahydrofolate + Nicotinamide adenine dinucleotide phosphate <-> 5,10-Methenyltetrahydrofolate + Nicotinamide adenine dinucleotide phosphate - reduced  (cytosol)
   Genes: SPN061370_RS06790 and SPN061370_RS06790

19. methylenetetrahydrofolate reductase NADPH2, EC 1.5.1.20
   5-Methyltetrahydrofolate + Nicotinamide adenine dinucleotide phosphate <-> 2 proton + 5,10-Methylenetetrahydrofolate + Nicotinamide adenine dinucleotide phosphate - reduced  (cytosol)
   Genes: SPN061370_RS03710

20. GTP 7, 8-8, 9-Dihydrolase, EC 3.5.4.16
   GTP + Water -> Formamidopyrimidine nucleoside triphosphate  (cytosol)
   Genes: SPN061370_RS05730

21. Formamidopyrimidine Nucleoside Triphosphate 7, 8-8, 9-Dihydrolase, EC 3.5.4.16
   Formamidopyrimidine nucleoside triphosphate + Water -> 2,5-Diaminopyrimidine nucleoside triphosphate + Formate + proton  (cytosol)
   Genes: SPN061370_RS05730

22. GTP 7, 8-8, 9-Dihydrolase, EC 3.5.4.16
   2,5-Diaminopyrimidine nucleoside triphosphate -> 2,5-Diamino-6-(5-triphosphoryl-3,4-trihydroxy-2-oxopentyl)- amino-4-oxopyrimidine  (cytosol)
   Genes: SPN061370_RS05730

23. 2-Amino-4-Hydroxy-6- (Erythro-1, 2, 3-Trihydroxypropyl) Dihydropteridine Triphosphate 7, 8-8, 9-Dihydrolase, EC 3.5.4.16
   7,8-dihydroneopterin 3-triphosphate(4-) + Water -> 2,5-Diamino-6-(5-triphosphoryl-3,4-trihydroxy-2-oxopentyl)- amino-4-oxopyrimidine  (cytosol)
   Genes: SPN061370_RS05730